A KEGG organism pathway
Organism: Anaerococcus vaginalis (Prokaryotes > Bacteria > other Bacillota > Anaerococcus)
Derived from the reference map by orthology, which does not show that the pathway is active here.

Reaction sequence 1:
(1) D-Fructose 6-phosphate => D-Glucosamine 6-phosphate. L-Glutamine + D-Fructose 6-phosphate <=> L-Glutamate + D-Glucosamine 6-phosphate (R00768, EC 2.6.1.16). Catalysed by glutamine---fructose-6-phosphate transaminase (isomerizing): glmS (I6H45_01135).
(2) D-Glucosamine 6-phosphate => alpha-D-Glucosamine 1-phosphate. alpha-D-Glucosamine 1-phosphate <=> D-Glucosamine 6-phosphate (R02060, EC 5.4.2.10). Catalysed by phosphoglucosamine mutase: I6H45_04345.
(3) alpha-D-Glucosamine 1-phosphate => N-Acetyl-alpha-D-glucosamine 1-phosphate. Acetyl-CoA + alpha-D-Glucosamine 1-phosphate <=> CoA + N-Acetyl-alpha-D-glucosamine 1-phosphate (R05332, EC 2.3.1.157). Catalysed by bifunctional UDP-N-acetylglucosamine pyrophosphorylase / glucosamine-1-phosphate N-acetyltransferase: glmU (I6H45_04985).
(4) N-Acetyl-alpha-D-glucosamine 1-phosphate => UDP-N-acetyl-alpha-D-glucosamine. UTP + N-Acetyl-alpha-D-glucosamine 1-phosphate <=> Diphosphate + UDP-N-acetyl-alpha-D-glucosamine (R00416, EC 2.7.7.23). Catalysed by bifunctional UDP-N-acetylglucosamine pyrophosphorylase / glucosamine-1-phosphate N-acetyltransferase: glmU.
(5) UDP-N-acetyl-alpha-D-glucosamine => UDP-N-acetyl-3-(1-carboxyvinyl)-D-glucosamine. Phosphoenolpyruvate + UDP-N-acetyl-alpha-D-glucosamine <=> UDP-N-acetyl-3-(1-carboxyvinyl)-D-glucosamine + Orthophosphate (R00660, EC 2.5.1.7). Catalysed by UDP-N-acetylglucosamine 1-carboxyvinyltransferase: murA (I6H45_05905).
(6) UDP-N-acetyl-3-(1-carboxyvinyl)-D-glucosamine => UDP-N-acetylmuramate. UDP-N-acetylmuramate + NAD+ <=> UDP-N-acetyl-3-(1-carboxyvinyl)-D-glucosamine + NADH + H+ (R03191, EC 1.3.1.98). Catalysed by UDP-N-acetylmuramate dehydrogenase: murB (I6H45_03755). Alternatively: UDP-N-acetylmuramate + NADP+ <=> UDP-N-acetyl-3-(1-carboxyvinyl)-D-glucosamine + NADPH + H+ (R03192, EC 1.3.1.98). Catalysed by UDP-N-acetylmuramate dehydrogenase: murB.

Reaction sequence 2:
(1) UDP-glucose => UDP-glucuronate. UDP-glucose + H2O + 2 NAD+ <=> UDP-glucuronate + 2 NADH + 2 H+ (R00286, EC 1.1.1.22). Catalysed by UDPglucose 6-dehydrogenase: I6H45_08145.
(2) UDP-glucuronate <=> UDP-D-galacturonate (R01385, EC 5.1.3.6). Catalysed by UDP-glucuronate 4-epimerase: I6H45_08150.

Reaction sequence 3 (genes listed for only part of it):
(1) alpha-D-Glucose => alpha-D-Glucose 6-phosphate. ATP + alpha-D-Glucose <=> ADP + alpha-D-Glucose 6-phosphate (R01786, EC 2.7.1.2). Catalysed by glucokinase: I6H45_04580.
(2) alpha-D-Glucose 6-phosphate => D-Glucose 1-phosphate. D-Glucose 1-phosphate <=> alpha-D-Glucose 6-phosphate (R00959, EC 5.4.2.2). Catalysed by phosphoglucomutase: I6H45_04460.
(3) D-Glucose 1-phosphate => UDP-glucose. Reaction R00289. No gene is listed for this step.

Further reactions:
D-Fructose 6-phosphate <=> D-Mannose 6-phosphate. D-Mannose 6-phosphate <=> D-Fructose 6-phosphate (R00772, EC 5.3.1.8). Catalysed by mannose-6-phosphate isomerase: I6H45_00420.
dTDP-4-dehydro-beta-L-rhamnose => dTDP-L-rhamnose. dTDP-L-rhamnose + NADP+ <=> dTDP-4-dehydro-beta-L-rhamnose + NADPH + H+ (R02777, EC 1.1.1.133). Catalysed by dTDP-4-dehydrorhamnose reductase: I6H45_02455.
UDP-glucose <=> UDP-alpha-D-galactose (R00291, EC 5.1.3.2). Catalysed by UDP-glucose 4-epimerase: galE (I6H45_07010), I6H45_08200.
D-Glucose 1-phosphate => ADP-glucose. ATP + D-Glucose 1-phosphate <=> Diphosphate + ADP-glucose (R00948, EC 2.7.7.27). Catalysed by glucose-1-phosphate adenylyltransferase: I6H45_04435, glgD (I6H45_04440).
alpha-D-Glucose 6-phosphate <=> D-Fructose 6-phosphate (R13199, EC 5.3.1.9). Catalysed by glucose-6-phosphate isomerase: I6H45_08380.

Name of this pathway: Biosynthesis of nucleotide sugars - Anaerococcus vaginalis
KEGG pathway avg01250
Class: Pathway map

Modules complete in this genome:
UDP-GlcNAc biosynthesis, prokaryotes, Fru-6P => UDP-GlcNAc (M00909)
UDP-MurNAc biosynthesis, Fru-6P => UDP-MurNAc (M00995)
UDP-GlcA/GalA biosynthesis, UDP-Glc => UDP-GlcA => UDP-GalA (M00999)
